bin_29_2_acIII (celawson87/reverseEcology): Arginine and proline metabolism
Organism: an organism or community that the file does not name
24 reactions and 26 genes.
The model file names no subsystems; reactions are grouped by the subsystem or pathway that their identifiers have in BiGG, VMH, KEGG or MetaCyc, so a group may be only a fragment of its pathway.

reaction | equation | compartment | EC | gene rule | PMID
L-Arginine carboxy-lyase | H+ + L-Arginine → CO2 + Agmatine | cytosol | 4.1.1.19 | bin_29_2_acIII_CDS_3875 | -
N2-Acetyl-L-ornithine:2-oxoglutarate aminotransferase | 2-Oxoglutarate + N-Acetylornithine ⇌ 2-Acetamido-5-oxopentanoate + L-Glutamate | cytosol | 2.6.1.11 | bin_29_2_acIII_CDS_2459 | -
ATP:L-glutamate 5-phosphotransferase | H+ + ATP + L-Glutamate ⇌ L-Glutamyl 5-phosphate + ADP | cytosol | 2.7.2.11 | bin_29_2_acIII_CDS_4167 | -
L-Glutamate-5-semialdehyde:NADP+ 5-oxidoreductase (phosphorylationg) | NADPH + L-Glutamyl 5-phosphate → L-Glutamate5-semialdehyde + Phosphate + NADP | cytosol | 1.2.1.41 | bin_29_2_acIII_CDS_4166 | -
L-Glutamate 5-semialdehyde:NAD+ oxidoreductase | NAD + L-Glutamate5-semialdehyde + H2O → 2 H+ + NADH + L-Glutamate | cytosol | 1.2.1.88, 1.5.1.12 | bin_29_2_acIII_CDS_3162 | -
L-Ornithine:2-oxo-acid aminotransferase | Ornithine + 2-Oxoglutarate ⇌ L-Glutamate5-semialdehyde + L-Glutamate | cytosol | 2.6.1.13 | bin_29_2_acIII_CDS_3173 | -
Acetyl-CoA:L-glutamate N-acetyltransferase | L-Glutamate + Acetyl-CoA → N-Acetyl-L-glutamate + H+ + CoA | cytosol | 2.3.1.1 | bin_29_2_acIII_CDS_2881 or bin_29_2_acIII_CDS_2461 | -
N2-Acetyl-L-ornithine:L-glutamate N-acetyltransferase | L-Glutamate + N-Acetylornithine ⇌ Ornithine + N-Acetyl-L-glutamate | cytosol | 2.3.1.35 | bin_29_2_acIII_CDS_2461 | -
L-Ornithine ammonia-lyase(cyclizing) | Ornithine → L-Proline + H+ + NH3 | cytosol | 4.3.1.12 | bin_29_2_acIII_CDS_4800 | -
L-Proline:NAD+ 5-oxidoreductase | L-Proline + NAD ⇌ H+ + NADH + 1-Pyrroline-5-carboxylate | cytosol | 1.5.1.2 | bin_29_2_acIII_CDS_3315 | -
Proline dehydrogenase | FAD + L-Proline ⇌ FADH2 + 1-Pyrroline-5-carboxylate | cytosol | 1.5.99.8 | bin_29_2_acIII_CDS_3162 | -
L-Proline:NADP+ 5-oxidoreductase | L-Proline + NADP ⇌ NADPH + 1-Pyrroline-5-carboxylate + H+ | cytosol | 1.5.1.2 | bin_29_2_acIII_CDS_3315 | -
Carbamoyl-phosphate:L-ornithine carbamoyltransferase | Carbamoylphosphate + Ornithine → Citrulline + Phosphate + 2 H+ | cytosol | 2.1.3.3 | bin_29_2_acIII_CDS_2458 | -
ATP:N-acetyl-L-glutamate 5-phosphotransferase | H+ + ATP + N-Acetyl-L-glutamate ⇌ ADP + n-acetylglutamyl-phosphate | cytosol | 2.7.2.8 | bin_29_2_acIII_CDS_2460 | -
N-Acetyl-L-glutamate-5-semialdehyde:NADP+ 5-oxidoreductase | NADPH + n-acetylglutamyl-phosphate → Phosphate + 2-Acetamido-5-oxopentanoate + NADP | cytosol | 1.2.1.38 | bin_29_2_acIII_CDS_2462 | -
D-Proline:oxygen oxidoreductase (deaminating) | D-Proline + O2 → 1-Pyrroline-2-carboxylate + H2O2 | cytosol | 1.4.3.3 | bin_29_2_acIII_CDS_4790 | -
4-Guanidinobutanamide amidohydrolase | H2O + 4-Guanidinobutanamide → 4-Guanidinobutanoate + NH3 | cytosol | 3.5.1.4 | bin_29_2_acIII_CDS_4271 | -
1-Pyrroline-4-hydroxy-2-carboxylate aminohydrolase (decyclizing) | NH3 + 2,5-Dioxopentanoate → H+ + 1-Pyrroline-4-hydroxy-2-carboxylate + H2O | cytosol | 3.5.4.22 | bin_29_2_acIII_CDS_4787 | -
4-Aminobutyraldehyde:NAD+ oxidoreductase | 4-Aminobutanal + NADP + H2O → GABA + 2 H+ + NADPH | cytosol | 1.2.1.3 | bin_29_2_acIII_CDS_3902 or bin_29_2_acIII_CDS_4745 or bin_29_2_acIII_CDS_3484 or bin_29_2_acIII_CDS_3670 or bin_29_2_acIII_CDS_4757 or bin_29_2_acIII_CDS_3944 or bin_29_2_acIII_CDS_3945 | -
L-Arginine amidinohydrolase | H2O + L-Arginine → Urea + Ornithine | cytosol | 3.5.3.1 | bin_29_2_acIII_CDS_4028 | -
trans-4-Hydroxy-L-proline 2-epimerase | trans-4-Hydroxy-L-proline ⇌ cis-4-Hydroxy-D-proline | cytosol | 5.1.1.8 | bin_29_2_acIII_CDS_4786 | -
cis-4-Hydroxy-D-proline:oxygen oxidoreductase (deaminating) | cis-4-Hydroxy-D-proline + O2 → 1-Pyrroline-4-hydroxy-2-carboxylate + H2O2 | cytosol | 1.4.3.3 | bin_29_2_acIII_CDS_4790 | -
4-aminobutanal:NAD+ 1-oxidoreductase | NAD + 4-Aminobutanal + H2O → GABA + 2 H+ + NADH | cytosol | 1.2.1.-, 1.2.1.19, 1.2.1.3 | bin_29_2_acIII_CDS_2585 or (bin_29_2_acIII_CDS_3902 or bin_29_2_acIII_CDS_4745 or bin_29_2_acIII_CDS_3484 or bin_29_2_acIII_CDS_3670 or bin_29_2_acIII_CDS_4757 or bin_29_2_acIII_CDS_3944 or bin_29_2_acIII_CDS_3945) | -
trans-4-Hydroxy-L-proline:NAD+ oxidoreductase | FAD + trans-4-Hydroxy-L-proline ⇌ 3-Hydroxy-L-1-pyrroline-5-carboxylate + FADH2 | cytosol | 1.5.-.- | bin_29_2_acIII_CDS_3162 | -

Genes: bin_29_2_acIII_CDS_3875, bin_29_2_acIII_CDS_3315, bin_29_2_acIII_CDS_2459, bin_29_2_acIII_CDS_3162, bin_29_2_acIII_CDS_4790, bin_29_2_acIII_CDS_4271, bin_29_2_acIII_CDS_4787, bin_29_2_acIII_CDS_4166, bin_29_2_acIII_CDS_4800, bin_29_2_acIII_CDS_4167, bin_29_2_acIII_CDS_3173, bin_29_2_acIII_CDS_3902, bin_29_2_acIII_CDS_4745, bin_29_2_acIII_CDS_3484, bin_29_2_acIII_CDS_3670, bin_29_2_acIII_CDS_4757, bin_29_2_acIII_CDS_3944, bin_29_2_acIII_CDS_3945, bin_29_2_acIII_CDS_2881, bin_29_2_acIII_CDS_2461, bin_29_2_acIII_CDS_4028, bin_29_2_acIII_CDS_2462, bin_29_2_acIII_CDS_4786, bin_29_2_acIII_CDS_2585, bin_29_2_acIII_CDS_2458, bin_29_2_acIII_CDS_2460